AGORA2 Carnobacterium maltaromaticum LMA28: genome-scale metabolic model of Carnobacterium maltaromaticum LMA28 (version 2.01)
AGORA2 reconstructs the metabolism of human-associated microbes: drafts from KBase/ModelSEED refined with the DEMETER pipeline (Heinken et al. 2023, PMID 36658342).

The model has 1138 reactions, 1016 metabolites and 778 genes. Metabolites by compartment: cytosol 880, extracellular space 136.

Subsystems (reactions, genes):
- Glycerophospholipid metabolism: 154, 26
- Exchange/demand reaction: 148, 115
- Transport, extracellular: 133, 180
- Fatty acid synthesis: 102, 10
- Cell wall biosynthesis: 67, 31
- Nucleotide interconversion: 55, 31
- Glycolysis/gluconeogenesis: 27, 40
- Valine, leucine, and isoleucine metabolism: 23, 15
- Pyrimidine synthesis: 23, 17
- Pentose phosphate pathway: 20, 20
- Methionine and cysteine metabolism: 19, 19
- Pyruvate metabolism: 19, 26
- Starch and sucrose metabolism: 19, 18
- Peptide metabolism: 18, 3
- Ubiquinone and other terpenoid-quinone biosynthesis: 14, 6
- Purine catabolism: 13, 15
- Arginine and proline metabolism: 13, 15
- Glycine, serine, alanine, and threonine metabolism: 13, 13
- Reactions with no subsystem: 12, 15
- Pyrimidine catabolism: 12, 9
- Citric acid cycle: 11, 5
- Folate metabolism: 11, 9
- Purine synthesis: 11, 10
- Aminosugar metabolism: 11, 16
- Alanine and aspartate metabolism: 11, 13
- NAD metabolism: 11, 12
- Tryptophan metabolism: 9, 7
- Fatty acid oxidation: 8, 4
- CoA synthesis: 8, 6
- Terpenoid backbone biosynthesis: 8, 11
- Phenylalanine metabolism: 8, 9
- Inositol phosphate metabolism: 6, 7
- Vitamin B6 metabolism: 6, 5
- Vitamin B12 metabolism: 6, 0
- Fructose and mannose metabolism: 6, 8
- Vitamin B2 metabolism: 6, 7
- Galactose metabolism: 6, 7
- Tyrosine metabolism: 5, 5
- Lysine metabolism: 5, 4
- Urea cycle: 5, 4
- Glutamate metabolism: 5, 7
- Glutathione metabolism: 5, 7
- Cholesterol metabolism: 5, 5
- Squalene and cholesterol synthesis: 5, 5
- Propanoate metabolism: 4, 6
- Butanoate metabolism: 4, 4
- Nucleotide salvage pathway: 4, 5
- Heme synthesis: 4, 5
- Bile acid metabolism: 4, 1
- Benzoate degradation: 3, 5
- Pentose and glucuronate interconversions: 3, 3
- Glyoxylate and dicarboxylate metabolism: 3, 2
- ROS detoxification: 3, 4
- Unassigned: 3, 2
- Drug metabolism: 2, 4
- Tetrahydrobiopterin metabolism: 2, 1
- Nucleotide sugar metabolism: 2, 2
- tRNA Charging: 2, 2
- Plant polysaccharide degradation: 2, 2
- Thiamine metabolism: 2, 3
- Ascorbate and aldarate metabolism: 1, 1
- Biotin metabolism: 1, 3
- Biosynthesis of siderophore group nonribosomal peptides: 1, 1
- Oxidative phosphorylation: 1, 2
- Lipoate metabolism: 1, 2
- Naphthalene degradation: 1, 1
- Lipopolysaccharide biosynthesis: 1, 1
- Others: 1, 1
- Sulfur metabolism: 1, 3